Organism: Drosophila melanogaster
Category: Metabolic

## Description
A triglyceride (TG, triacylglycerol, TAG, or triacylglyceride) is an ester derived from glycerol and three fatty acids. Triglycerides are the main constituents of body fat in humans and other animals, as well as vegetable fat (Wikipedia). De novo biosynthesis of triglycerides is also known as the phosphatidic acid pathway. All membrane-localized enzymes are coloured dark green in the image. First, dihydroxyacetone phosphate (or glycerone phosphate) from glycolysis is used by the cytoplasmic enzyme glycerol-3-phosphate dehydrogenase [NAD(+)] to synthesize sn-glycerol 3-phosphate. Second, the mitochondrial outer membrane enzyme glycerol-3-phosphate acyltransferase esterifies an acyl-group to the sn-1 position of sn-glycerol 3-phosphate to form 1-acyl-sn-glycerol 3-phosphate (lysophosphatidic acid or LPA). The next three steps are localized to the endoplasmic reticulum membrane. The enzyme 1-acyl-sn-glycerol-3-phosphate acyltransferase converts LPA into phosphatidic acid (1,2-diacyl-sn-glycerol 3-phosphate) by esterifying an acyl-group to the sn-2 position of the glycerol backbone. Next, phosphatidate phosphatase catalyzes the conversion of phosphatidic acid into diacylglycerol. Last, the enzyme diacylglycerol O-acyltransferase synthesizes triacylglycerol from diacylglycerol and a fatty acyl-CoA.

## Reactions
1. NADH + Dihydroxyacetone phosphate + Hydrogen Ion => NAD + Glycerol 3-phosphate; catalyst: Glycerol-3-phosphate dehydrogenase [NAD(+)], cytoplasmic (Gpdh)
2. Palmityl-CoA + Glycerol 3-phosphate => Coenzyme A + LPA(16:0/0:0); catalyst: BcDNA.GH07066 (mino)
3. Transport: LPA(16:0/0:0) [Mitochondrial Outer Membrane] => LPA(16:0/0:0) [Endoplasmic Reticulum Membrane]
4. Stearoyl-CoA + LPA(16:0/0:0) => Coenzyme A + PA(16:0/18:0); catalyst: 1-acyl-sn-glycerol-3-phosphate acyltransferase (Agpat1)
5. Water + PA(16:0/18:0) => DG(16:0/18:0/0:0) + Phosphate; catalyst: Phosphatidate phosphatase (wun)
6. DG(16:0/18:0/0:0) + cis-Vaccenoyl-CoA => Coenzyme A + TG(16:0/18:0/18:1(11Z)); catalyst: O-acyltransferase (CG8112)

## Linked pathways
Glycolysis via Dihydroxyacetone phosphate

## Proteins
Putative phosphatidate phosphatase (wun, Q9V576); BcDNA.GH07066 (mino, Q9Y137); O-acyltransferase (CG8112, Q8MYW9); 1-acyl-sn-glycerol-3-phosphate acyltransferase (Agpat1, Q9VYJ4); Glycerol-3-phosphate dehydrogenase [NAD(+)], cytoplasmic (Gpdh, Q9VML0)

## Metabolites
Coenzyme A; DG(16:0/18:0/0:0); Dihydroxyacetone phosphate; Glycerol 3-phosphate; Hydrogen Ion; LPA(16:0/0:0); NAD; NADH; PA(16:0/18:0); Palmityl-CoA; Phosphate; Stearoyl-CoA; TG(16:0/18:0/18:1(11Z)); Water; cis-Vaccenoyl-CoA

Pathway: De Novo Triacylglycerol Biosynthesis TG(16:0/18:0/18:1(11Z)) (SMP0095963, PW096986)